AGORA2 Staphylococcus aureus subsp aureus CIG1057: Starch and sucrose metabolism
Organism: Staphylococcus aureus subsp aureus CIG1057
5 reactions and 3 genes.

1. beta-fructofuranosidase (FFSD), EC 3.2.1.26
   H2O + Sucrose 6-phosphate => D-Fructose + D-Glucose 6-phosphate  (cytosol)

2. Alpha-Glucosidase (MALT), EC 3.2.1.20
   H2O + Maltose => 2 D-glucose  (cytosol)
   Genes: SACIG1057_RS16015

3. maltose-6-phosphate hydrolase (MALT6PH), EC 3.2.1.122
   H2O + Maltose 6-phosphate => D-Glucose 6-phosphate + D-glucose  (cytosol)

4. maltose O-acetyltransferase (MALTATr), EC 2.3.1.79
   Acetyl-CoA + Maltose <=> Acetyl-maltose + CoA  (cytosol)
   Genes: SACIG1057_RS06355

5. trehalose-6-phosphate hydrolase (TRE6PH), EC 3.2.1.93
   H2O + alpha,alpha-Trehalose 6-phosphate => D-Glucose 6-phosphate + D-glucose  (cytosol)
   Genes: SACIG1057_RS09275